Monobactam biosynthesis - Rickettsia rickettsii Hino
KEGG pathway rrn00261
Organism: Rickettsia rickettsii Hino (Prokaryotes > Bacteria > Alphaproteobacteria > Rickettsia)
Genes are placed on KEGG's reference pathway by orthology. The organism may not use every step.
Class: Metabolism > Biosynthesis of other secondary metabolites

Reactions
  L-Aspartate => 4-Phospho-L-aspartate. ATP + L-Aspartate <=> ADP + 4-Phospho-L-aspartate (R00480, EC 2.7.2.4). Catalysed by aspartate kinase: RPJ_06400.
  Pyruvate + L-Aspartate 4-semialdehyde => (2S,4S)-4-Hydroxy-2,3,4,5-tetrahydrodipicolinate. L-Aspartate 4-semialdehyde + Pyruvate <=> (2S,4S)-4-Hydroxy-2,3,4,5-tetrahydrodipicolinate + H2O (R10147, EC 4.3.3.7). Catalysed by 4-hydroxy-tetrahydrodipicolinate synthase: RPJ_03315.
  (2S,4S)-4-Hydroxy-2,3,4,5-tetrahydrodipicolinate => 2,3,4,5-Tetrahydrodipicolinate. 2,3,4,5-Tetrahydrodipicolinate + NAD+ + H2O <=> (2S,4S)-4-Hydroxy-2,3,4,5-tetrahydrodipicolinate + NADH + H+ (R04198, EC 1.17.1.8). Catalysed by 4-hydroxy-tetrahydrodipicolinate reductase: RPJ_01065.
  (2S,4S)-4-Hydroxy-2,3,4,5-tetrahydrodipicolinate => 2,3,4,5-Tetrahydrodipicolinate. 2,3,4,5-Tetrahydrodipicolinate + NADP+ + H2O <=> (2S,4S)-4-Hydroxy-2,3,4,5-tetrahydrodipicolinate + NADPH + H+ (R04199, EC 1.17.1.8). Catalysed by 4-hydroxy-tetrahydrodipicolinate reductase: RPJ_01065.

Other genes on the map
  RPJ_02400: aspartate-semialdehyde dehydrogenase [K00133; EC 1.2.1.11]
